Amino acids and related molecules in an organism or community that the file does not name
Subsystem of L_acidophilus (behzadk/ParaGEM), a genome-scale metabolic model of an organism or community that the file does not name. It holds 8 reactions and 6 genes.
The model file names no subsystems; reactions are grouped by the subsystem or pathway that their identifiers have in BiGG, VMH, KEGG or MetaCyc, so a group may be only a fragment of its pathway.

reaction | equation | compartment | EC | gene rule | PMID
APATi: Tetrahydrodipicolinate acetyltransferase | Acetyl-CoA + H2O + 2,3,4,5-Tetrahydrodipicolinate → CoA + N Acetyl L 2 amino 6 oxopimelate | cytosol | 2.3.1.-, 2.3.1.89 | AAV42713_1 | -
APTA1i: Acetyl L L diaminopimelate aminotransferase | L-Glutamate + N Acetyl L 2 amino 6 oxopimelate → 2-Oxoglutarate + N6 Acetyl LL 2 6 diaminopimelate | cytosol | - | AAV42717_1 | -
ADPDA: N6 acetyl LL 2 6 diaminoheptanedioate amidohydrolase | H2O + N6 Acetyl LL 2 6 diaminopimelate ⇌ LL-2,6-Diaminoheptanedioate + Acetate | cytosol | - | AAV42714_1 | -
TRPAS1: Tryptophanase  L cysteine | L-Cysteine + H2O → H+ + Hydrogen sulfide + Ammonium + Pyruvate | cytosol | 4.4.1.1, 4.4.1.28, 4.4.1.8 | AAV42934_1 | -
METSR_R1: L methionine R oxide reductase  trdrd | Reduced thioredoxin + L methionine R oxide → H2O + L-Methionine + Oxidized thioredoxin | cytosol | - | AAV43199_1 | -
METSR_R2: L methionine R oxide  H2O2 | Hydrogen peroxide + L-Methionine → H2O + L methionine R oxide | cytosol | - | AAV43199_1 | -
METSR_S2: L methionine S oxide reductase  H2O2 | Hydrogen peroxide + L-Methionine → H2O + L Methionine S oxide | cytosol | - | AAV43044_1 | -
METSR_S1: L methionine S oxide reductase  trdrd | Reduced thioredoxin + L Methionine S oxide → H2O + L-Methionine + Oxidized thioredoxin | cytosol | 1.8.4.13, 1.8.4.14 | AAV43044_1 | -